# Metabolic pathways - Proteus penneri (part 2 of 8)
KEGG pathway ppee01100
Organism: Proteus penneri (Prokaryotes > Bacteria > Enterobacteria > Proteus)
Derived from the reference map by orthology, which does not show that the pathway is active here.
Only part of this genome's gene assignments is listed here.

Pentose phosphate pathway (Pentose phosphate cycle) (module M00004, complete in this genome)
1) beta-D-Glucose 6-phosphate <=> D-Glucono-1,5-lactone 6-phosphate. beta-D-Glucose 6-phosphate + NADP+ <=> D-Glucono-1,5-lactone 6-phosphate + NADPH + H+ (R02736, EC 1.1.1.363, 1.1.1.49). Catalysed by glucose-6-phosphate 1-dehydrogenase: zwf (I6G31_00390). Alternatively: beta-D-Glucose 6-phosphate + NAD+ <=> D-Glucono-1,5-lactone 6-phosphate + NADH + H+ (R10907, EC 1.1.1.363). Catalysed by glucose-6-phosphate 1-dehydrogenase: zwf.
2) D-Glucono-1,5-lactone 6-phosphate <=> 6-Phospho-D-gluconate. D-Glucono-1,5-lactone 6-phosphate + H2O <=> 6-Phospho-D-gluconate (R02035, EC 3.1.1.31). Catalysed by 6-phosphogluconolactonase: pgl (I6G31_04075).
3) 6-Phospho-D-gluconate <=> D-Ribulose 5-phosphate. 6-Phospho-D-gluconate + NADP+ <=> D-Ribulose 5-phosphate + CO2 + NADPH + H+ (R01528, EC 1.1.1.44). Catalysed by 6-phosphogluconate dehydrogenase: gndA (I6G31_03810). Alternatively: 6-Phospho-D-gluconate + NAD+ <=> D-Ribulose 5-phosphate + CO2 + NADH + H+ (R10221, EC 1.1.1.343). Catalysed by 6-phosphogluconate dehydrogenase: gndA.
4) D-Ribulose 5-phosphate <=> D-Xylulose 5-phosphate (R01529, EC 5.1.3.1). Catalysed by ribulose-phosphate 3-epimerase: I6G31_10015.
5) From the product of step 3: D-Ribulose 5-phosphate <=> D-Ribose 5-phosphate. D-Ribose 5-phosphate <=> D-Ribulose 5-phosphate (R01056, EC 5.3.1.6). Catalysed by ribose 5-phosphate isomerase A: rpiA (I6G31_14530); ribose 5-phosphate isomerase B: I6G31_12045.
6) D-Ribose 5-phosphate + D-Xylulose 5-phosphate <=> Sedoheptulose 7-phosphate + D-Glyceraldehyde 3-phosphate. Sedoheptulose 7-phosphate + D-Glyceraldehyde 3-phosphate <=> D-Ribose 5-phosphate + D-Xylulose 5-phosphate (R01641, EC 2.2.1.1). Catalysed by transketolase: tkt (I6G31_05400).
7) Sedoheptulose 7-phosphate + D-Glyceraldehyde 3-phosphate <=> D-Erythrose 4-phosphate + D-Fructose 6-phosphate (R08575, EC 2.2.1.2). Catalysed by transaldolase: tal (I6G31_06450).
8) D-Erythrose 4-phosphate + D-Xylulose 5-phosphate <=> D-Fructose 6-phosphate + D-Glyceraldehyde 3-phosphate. D-Fructose 6-phosphate + D-Glyceraldehyde 3-phosphate <=> D-Erythrose 4-phosphate + D-Xylulose 5-phosphate (R01067, EC 2.2.1.1). Catalysed by transketolase: tkt.
9) D-Fructose 6-phosphate <=> alpha-D-Glucose 6-phosphate. alpha-D-Glucose 6-phosphate <=> D-Fructose 6-phosphate (R13199, EC 5.3.1.9). Catalysed by glucose-6-phosphate isomerase: pgi (I6G31_11345).
10) alpha-D-Glucose 6-phosphate <=> beta-D-Glucose 6-phosphate (R02739, EC 5.1.3.15, 5.3.1.9). Catalysed by glucose-6-phosphate 1-epimerase: I6G31_17360; glucose-6-phosphate isomerase: pgi.

Valine/isoleucine biosynthesis, pyruvate => valine / 2-oxobutanoate => isoleucine (module M00019, complete in this genome)
1) Pyruvate <=> (S)-2-Acetolactate. (S)-2-Acetolactate + CO2 <=> 2 Pyruvate (R00226, EC 2.2.1.6). Catalysed by acetolactate synthase I/II/III large subunit: alsS (I6G31_00125), ilvB (I6G31_07485), I6G31_08485; acetolactate synthase I/III small subunit: ilvN (I6G31_07480); acetolactate synthase II small subunit: ilvM (I6G31_08480).
2) (S)-2-Acetolactate <=> 3-Hydroxy-3-methyl-2-oxobutanoic acid (R05071, EC 1.1.1.86). Catalysed by ketol-acid reductoisomerase: ilvC (I6G31_08455).
3) 3-Hydroxy-3-methyl-2-oxobutanoic acid => (R)-2,3-Dihydroxy-3-methylbutanoate. (R)-2,3-Dihydroxy-3-methylbutanoate + NADP+ <=> 3-Hydroxy-3-methyl-2-oxobutanoic acid + NADPH + H+ (R04440, EC 1.1.1.86). Catalysed by ketol-acid reductoisomerase: ilvC.
* Alternative to steps 2-3: (S)-2-Acetolactate => (R)-2,3-Dihydroxy-3-methylbutanoate. (R)-2,3-Dihydroxy-3-methylbutanoate + NADP+ <=> (S)-2-Acetolactate + NADPH + H+ (R04439, EC 1.1.1.86). Catalysed by ketol-acid reductoisomerase: ilvC.
4) (R)-2,3-Dihydroxy-3-methylbutanoate <=> 3-Methyl-2-oxobutanoic acid. (R)-2,3-Dihydroxy-3-methylbutanoate <=> 3-Methyl-2-oxobutanoic acid + H2O (R04441, EC 4.2.1.9). Catalysed by dihydroxy-acid dehydratase: ilvD (I6G31_08470).
5) 3-Methyl-2-oxobutanoic acid <=> L-Valine. L-Valine + 2-Oxoglutarate <=> 3-Methyl-2-oxobutanoic acid + L-Glutamate (R01214, EC 2.6.1.42). Catalysed by branched-chain amino acid aminotransferase: ilvE (I6G31_08475).
6) New starting compound: 2-Oxobutanoate <=> (S)-2-Aceto-2-hydroxybutanoate. Pyruvate + 2-Oxobutanoate <=> (S)-2-Aceto-2-hydroxybutanoate + CO2 (R08648, EC 2.2.1.6). Catalysed by acetolactate synthase I/II/III large subunit: alsS, ilvB, I6G31_08485; acetolactate synthase I/III small subunit: ilvN; acetolactate synthase II small subunit: ilvM.
7) (S)-2-Aceto-2-hydroxybutanoate <=> (R)-3-Hydroxy-3-methyl-2-oxopentanoate (R05069, EC 1.1.1.86). Catalysed by ketol-acid reductoisomerase: ilvC.
8) (R)-3-Hydroxy-3-methyl-2-oxopentanoate => (R)-2,3-Dihydroxy-3-methylpentanoate. (R)-2,3-Dihydroxy-3-methylpentanoate + NADP+ <=> (R)-3-Hydroxy-3-methyl-2-oxopentanoate + NADPH + H+ (R05068, EC 1.1.1.86). Catalysed by ketol-acid reductoisomerase: ilvC.
9) (R)-2,3-Dihydroxy-3-methylpentanoate <=> (S)-3-Methyl-2-oxopentanoic acid. (R)-2,3-Dihydroxy-3-methylpentanoate <=> (S)-3-Methyl-2-oxopentanoic acid + H2O (R05070, EC 4.2.1.9). Catalysed by dihydroxy-acid dehydratase: ilvD.
10) (S)-3-Methyl-2-oxopentanoic acid <=> L-Isoleucine. L-Isoleucine + 2-Oxoglutarate <=> (S)-3-Methyl-2-oxopentanoic acid + L-Glutamate (R02199, EC 2.6.1.42). Catalysed by branched-chain amino acid aminotransferase: ilvE.

Heme biosynthesis, plants and bacteria, glutamate => heme (module M00121, complete in this genome)
1) L-Glutamate <=> L-Glutamyl-tRNA(Glu). tRNA(Glu) + L-Glutamate + ATP <=> L-Glutamyl-tRNA(Glu) + Diphosphate + AMP (R05578, EC 6.1.1.17). Catalysed by glutamyl-tRNA synthetase: gltX (I6G31_15350).
2) L-Glutamyl-tRNA(Glu) <=> (S)-4-Amino-5-oxopentanoate. L-Glutamyl-tRNA(Glu) + NADPH + H+ <=> (S)-4-Amino-5-oxopentanoate + tRNA(Glu) + NADP+ (R04109, EC 1.2.1.70). Catalysed by glutamyl-tRNA reductase: hemA (I6G31_00200).
3) (S)-4-Amino-5-oxopentanoate <=> 5-Aminolevulinate. 5-Aminolevulinate <=> (S)-4-Amino-5-oxopentanoate (R02272, EC 5.4.3.8). Catalysed by glutamate-1-semialdehyde 2,1-aminomutase: hemL (I6G31_05500).
4) 5-Aminolevulinate <=> Porphobilinogen. 2 5-Aminolevulinate <=> Porphobilinogen + 2 H2O (R00036, EC 4.2.1.24). Catalysed by porphobilinogen synthase: hemB (I6G31_17610).
5) Porphobilinogen <=> Hydroxymethylbilane. 4 Porphobilinogen + H2O <=> Hydroxymethylbilane + 4 Ammonia (R00084, EC 2.5.1.61). Catalysed by hydroxymethylbilane synthase: hemC (I6G31_08315).
6) Hydroxymethylbilane <=> Uroporphyrinogen III. Hydroxymethylbilane <=> Uroporphyrinogen III + H2O (R03165, EC 4.2.1.75). Catalysed by uroporphyrinogen-III synthase: hemD (I6G31_08320).
7) Uroporphyrinogen III <=> Coproporphyrinogen III. Uroporphyrinogen III <=> Coproporphyrinogen III + 4 CO2 (R03197, EC 4.1.1.37). Catalysed by uroporphyrinogen decarboxylase: hemE (I6G31_11225).
8) Coproporphyrinogen III <=> Protoporphyrinogen IX. Coproporphyrinogen III + Oxygen <=> Protoporphyrinogen IX + 2 CO2 + 2 H2O (R03220, EC 1.3.3.3). Catalysed by coproporphyrinogen III oxidase: hemF (I6G31_15235). Alternatively: Coproporphyrinogen III + 2 S-Adenosyl-L-methionine <=> Protoporphyrinogen IX + 2 CO2 + 2 L-Methionine + 2 5'-Deoxyadenosine (R06895, EC 1.3.98.3). Catalysed by oxygen-independent coproporphyrinogen III oxidase: hemN (I6G31_10710).
9) Protoporphyrinogen IX <=> Protoporphyrin. Protoporphyrinogen IX + 3 Quinone <=> Protoporphyrin + 3 Hydroquinone (R09489, EC 1.3.5.3). Catalysed by menaquinone-dependent protoporphyrinogen oxidase: hemG (I6G31_07325).
10) Protoporphyrin <=> Heme. Protoporphyrin + Fe2+ <=> Heme + 2 H+ (R00310, EC 4.98.1.1). Catalysed by protoporphyrin/coproporphyrin ferrochelatase: hemH (I6G31_13485).

Histidine biosynthesis, PRPP => histidine (module M00026, complete in this genome)
1) 5-Phospho-alpha-D-ribose 1-diphosphate <=> 1-(5-Phospho-D-ribosyl)-ATP. 1-(5-Phospho-D-ribosyl)-ATP + Diphosphate <=> ATP + 5-Phospho-alpha-D-ribose 1-diphosphate (R01071, EC 2.4.2.17). Catalysed by ATP phosphoribosyltransferase: hisG (I6G31_03710).
2) 1-(5-Phospho-D-ribosyl)-ATP <=> Phosphoribosyl-AMP. 1-(5-Phospho-D-ribosyl)-ATP + H2O <=> Phosphoribosyl-AMP + Diphosphate (R04035, EC 3.6.1.31). Catalysed by phosphoribosyl-AMP cyclohydrolase / phosphoribosyl-ATP pyrophosphohydrolase: I6G31_03745.
3) Phosphoribosyl-AMP <=> 5-(5-Phospho-D-ribosylaminoformimino)-1-(5-phosphoribosyl)-imidazole-4-carboxamide. Phosphoribosyl-AMP + H2O <=> 5-(5-Phospho-D-ribosylaminoformimino)-1-(5-phosphoribosyl)-imidazole-4-carboxamide (R04037, EC 3.5.4.19). Catalysed by phosphoribosyl-AMP cyclohydrolase / phosphoribosyl-ATP pyrophosphohydrolase: I6G31_03745.
4) 5-(5-Phospho-D-ribosylaminoformimino)-1-(5-phosphoribosyl)-imidazole-4-carboxamide <=> N-(5'-Phospho-D-1'-ribulosylformimino)-5-amino-1-(5''-phospho-D-ribosyl)-4-imidazolecarboxamide (R04640, EC 5.3.1.16). Catalysed by phosphoribosylformimino-5-aminoimidazole carboxamide ribotide isomerase: hisA (I6G31_03735).
5) N-(5'-Phospho-D-1'-ribulosylformimino)-5-amino-1-(5''-phospho-D-ribosyl)-4-imidazolecarboxamide <=> D-erythro-1-(Imidazol-4-yl)glycerol 3-phosphate. N-(5'-Phospho-D-1'-ribulosylformimino)-5-amino-1-(5''-phospho-D-ribosyl)-4-imidazolecarboxamide + L-Glutamine <=> D-erythro-1-(Imidazol-4-yl)glycerol 3-phosphate + 1-(5'-Phosphoribosyl)-5-amino-4-imidazolecarboxamide + L-Glutamate (R04558, EC 4.3.2.10). Catalysed by imidazole glycerol-phosphate synthase subunit HisF: hisF (I6G31_03740); imidazole glycerol-phosphate synthase subunit HisH: hisH (I6G31_03730).
6) D-erythro-1-(Imidazol-4-yl)glycerol 3-phosphate <=> 3-(Imidazol-4-yl)-2-oxopropyl phosphate. D-erythro-1-(Imidazol-4-yl)glycerol 3-phosphate <=> 3-(Imidazol-4-yl)-2-oxopropyl phosphate + H2O (R03457, EC 4.2.1.19). Catalysed by imidazoleglycerol-phosphate dehydratase / histidinol-phosphatase: hisB (I6G31_03725).
7) 3-(Imidazol-4-yl)-2-oxopropyl phosphate <=> L-Histidinol phosphate. L-Histidinol phosphate + 2-Oxoglutarate <=> 3-(Imidazol-4-yl)-2-oxopropyl phosphate + L-Glutamate (R03243, EC 2.6.1.9). Catalysed by histidinol-phosphate aminotransferase: hisC (I6G31_03720), I6G31_17560.
8) L-Histidinol phosphate <=> L-Histidinol. L-Histidinol phosphate + H2O <=> L-Histidinol + Orthophosphate (R03013, EC 3.1.3.15). Catalysed by imidazoleglycerol-phosphate dehydratase / histidinol-phosphatase: hisB.
9) L-Histidinol <=> L-Histidinal. L-Histidinol + NAD+ <=> L-Histidinal + NADH + H+ (R03012, EC 1.1.1.23). Catalysed by histidinol dehydrogenase: hisD (I6G31_03715).
10) L-Histidinal <=> L-Histidine. L-Histidinal + H2O + NAD+ <=> L-Histidine + NADH + H+ (R01163, EC 1.1.1.23). Catalysed by histidinol dehydrogenase: hisD.

KDO2-lipid A biosynthesis, Raetz pathway, LpxL-LpxM type (module M00060, complete in this genome)
1) UDP-N-acetyl-alpha-D-glucosamine <=> UDP-3-O-(3-hydroxytetradecanoyl)-N-acetylglucosamine. (3R)-3-Hydroxytetradecanoyl-[acyl-carrier protein] + UDP-N-acetyl-alpha-D-glucosamine <=> Acyl-carrier protein + UDP-3-O-(3-hydroxytetradecanoyl)-N-acetylglucosamine (R04567, EC 2.3.1.129). Catalysed by UDP-N-acetylglucosamine acyltransferase: lpxA (I6G31_12980).
2) UDP-3-O-(3-hydroxytetradecanoyl)-N-acetylglucosamine <=> UDP-3-O-(3-hydroxytetradecanoyl)-D-glucosamine. UDP-3-O-(3-hydroxytetradecanoyl)-N-acetylglucosamine + H2O <=> UDP-3-O-(3-hydroxytetradecanoyl)-D-glucosamine + Acetate (R04587, EC 3.5.1.108). Catalysed by UDP-3-O-[3-hydroxymyristoyl] N-acetylglucosamine deacetylase: lpxC (I6G31_14400).
3) UDP-3-O-(3-hydroxytetradecanoyl)-D-glucosamine <=> UDP-2,3-bis(3-hydroxytetradecanoyl)glucosamine. UDP-3-O-(3-hydroxytetradecanoyl)-D-glucosamine + (3R)-3-Hydroxytetradecanoyl-[acyl-carrier protein] <=> UDP-2,3-bis(3-hydroxytetradecanoyl)glucosamine + Acyl-carrier protein (R04550, EC 2.3.1.191). Catalysed by UDP-3-O-[3-hydroxymyristoyl] glucosamine N-acyltransferase: lpxD (I6G31_12970).
4) UDP-2,3-bis(3-hydroxytetradecanoyl)glucosamine <=> Lipid X. UDP-2,3-bis(3-hydroxytetradecanoyl)glucosamine + H2O <=> UMP + Lipid X (R04549, EC 3.6.1.54). Catalysed by UDP-2,3-diacylglucosamine hydrolase: lpxH (I6G31_13610).
5) UDP-2,3-bis(3-hydroxytetradecanoyl)glucosamine + Lipid X <=> Lipid A disaccharide. UDP-2,3-bis(3-hydroxytetradecanoyl)glucosamine + Lipid X <=> UDP + Lipid A disaccharide (R04606, EC 2.4.1.182). Catalysed by lipid-A-disaccharide synthase: lpxB (I6G31_12985).
6) Lipid A disaccharide <=> 2,3,2'3'-Tetrakis(3-hydroxytetradecanoyl)-D-glucosaminyl-1,6-beta-D-glucosamine 1,4'-bisphosphate. ATP + Lipid A disaccharide <=> ADP + 2,3,2'3'-Tetrakis(3-hydroxytetradecanoyl)-D-glucosaminyl-1,6-beta-D-glucosamine 1,4'-bisphosphate (R04657, EC 2.7.1.130). Catalysed by tetraacyldisaccharide 4'-kinase: lpxK (I6G31_03445).
7) 2,3,2'3'-Tetrakis(3-hydroxytetradecanoyl)-D-glucosaminyl-1,6-beta-D-glucosamine 1,4'-bisphosphate <=> 3-Deoxy-D-manno-octulosonyl-lipid IV(A). 2,3,2'3'-Tetrakis(3-hydroxytetradecanoyl)-D-glucosaminyl-1,6-beta-D-glucosamine 1,4'-bisphosphate + CMP-3-deoxy-D-manno-octulosonate <=> 3-Deoxy-D-manno-octulosonyl-lipid IV(A) + CMP (R04658, EC 2.4.99.12). Catalysed by 3-deoxy-D-manno-octulosonic-acid transferase: waaA (I6G31_09475).
8) 3-Deoxy-D-manno-octulosonyl-lipid IV(A) <=> KDO2-lipid IVA. 3-Deoxy-D-manno-octulosonyl-lipid IV(A) + CMP-3-deoxy-D-manno-octulosonate <=> KDO2-lipid IVA + CMP (R05074, EC 2.4.99.13). Catalysed by 3-deoxy-D-manno-octulosonic-acid transferase: waaA.
9) KDO2-lipid IVA <=> Lauroyl-KDO2-lipid IV(A). Dodecanoyl-[acyl-carrier protein] + KDO2-lipid IVA <=> Lauroyl-KDO2-lipid IV(A) + Acyl-carrier protein (R05146, EC 2.3.1.241). Catalysed by Kdo2-lipid IVA lauroyltransferase/acyltransferase: I6G31_16345.
10) Lauroyl-KDO2-lipid IV(A) <=> KDO2-lipid A. Tetradecanoyl-[acp] + Lauroyl-KDO2-lipid IV(A) <=> KDO2-lipid A + Acyl-carrier protein (R05075, EC 2.3.1.243). Catalysed by lauroyl-Kdo2-lipid IVA myristoyltransferase: lpxM (I6G31_00375).

Lysine biosynthesis, succinyl-DAP pathway, aspartate => lysine (module M00016, complete in this genome)
1) L-Aspartate <=> 4-Phospho-L-aspartate. ATP + L-Aspartate <=> ADP + 4-Phospho-L-aspartate (R00480, EC 2.7.2.4). Catalysed by aspartate kinase: lysC (I6G31_11340); bifunctional aspartokinase / homoserine dehydrogenase 1: thrA (I6G31_06475); bifunctional aspartokinase / homoserine dehydrogenase 2: I6G31_09225.
2) 4-Phospho-L-aspartate <=> L-Aspartate 4-semialdehyde. L-Aspartate 4-semialdehyde + Orthophosphate + NADP+ <=> 4-Phospho-L-aspartate + NADPH + H+ (R02291, EC 1.2.1.11). Catalysed by aspartate-semialdehyde dehydrogenase: asd (I6G31_09595).
3) L-Aspartate 4-semialdehyde <=> (2S,4S)-4-Hydroxy-2,3,4,5-tetrahydrodipicolinate. L-Aspartate 4-semialdehyde + Pyruvate <=> (2S,4S)-4-Hydroxy-2,3,4,5-tetrahydrodipicolinate + H2O (R10147, EC 4.3.3.7). Catalysed by 4-hydroxy-tetrahydrodipicolinate synthase: I6G31_10515, dapA (I6G31_17030).
4) (2S,4S)-4-Hydroxy-2,3,4,5-tetrahydrodipicolinate <=> 2,3,4,5-Tetrahydrodipicolinate. 2,3,4,5-Tetrahydrodipicolinate + NAD+ + H2O <=> (2S,4S)-4-Hydroxy-2,3,4,5-tetrahydrodipicolinate + NADH + H+ (R04198, EC 1.17.1.8). Catalysed by 4-hydroxy-tetrahydrodipicolinate reductase: dapB (I6G31_06375). Alternatively: 2,3,4,5-Tetrahydrodipicolinate + NADP+ + H2O <=> (2S,4S)-4-Hydroxy-2,3,4,5-tetrahydrodipicolinate + NADPH + H+ (R04199, EC 1.17.1.8). Catalysed by 4-hydroxy-tetrahydrodipicolinate reductase: dapB.
5) 2,3,4,5-Tetrahydrodipicolinate <=> N-Succinyl-2-L-amino-6-oxoheptanedioate. Succinyl-CoA + 2,3,4,5-Tetrahydrodipicolinate + H2O <=> CoA + N-Succinyl-2-L-amino-6-oxoheptanedioate (R04365, EC 2.3.1.117). Catalysed by 2,3,4,5-tetrahydropyridine-2,6-dicarboxylate N-succinyltransferase: dapD (I6G31_12905).
6) N-Succinyl-2-L-amino-6-oxoheptanedioate <=> N-Succinyl-LL-2,6-diaminoheptanedioate. N-Succinyl-LL-2,6-diaminoheptanedioate + 2-Oxoglutarate <=> N-Succinyl-2-L-amino-6-oxoheptanedioate + L-Glutamate (R04475, EC 2.6.1.17). Catalysed by acetylornithine/N-succinyldiaminopimelate aminotransferase: I6G31_10995.
7) N-Succinyl-LL-2,6-diaminoheptanedioate <=> LL-2,6-Diaminoheptanedioate. N-Succinyl-LL-2,6-diaminoheptanedioate + H2O <=> Succinate + LL-2,6-Diaminoheptanedioate (R02734, EC 3.5.1.18). Catalysed by succinyl-diaminopimelate desuccinylase: dapE (I6G31_17090).
8) LL-2,6-Diaminoheptanedioate <=> meso-2,6-Diaminoheptanedioate (R02735, EC 5.1.1.7). Catalysed by diaminopimelate epimerase: dapF (I6G31_08295).
9) meso-2,6-Diaminoheptanedioate <=> L-Lysine. meso-2,6-Diaminoheptanedioate <=> L-Lysine + CO2 (R00451, EC 4.1.1.20). Catalysed by diaminopimelate decarboxylase: lysA (I6G31_05040).

Methionine biosynthesis, aspartate => homoserine => methionine (module M00017, complete in this genome)
1) L-Aspartate <=> 4-Phospho-L-aspartate. Reaction R00480 (lysC, thrA, I6G31_09225), as in step 1 of module M00016.
2) 4-Phospho-L-aspartate <=> L-Aspartate 4-semialdehyde. Reaction R02291 (asd), as in step 2 of module M00016.
3) L-Aspartate 4-semialdehyde <=> L-Homoserine. L-Homoserine + NAD+ <=> L-Aspartate 4-semialdehyde + NADH + H+ (R01773, EC 1.1.1.3). Catalysed by bifunctional aspartokinase / homoserine dehydrogenase 1: thrA; bifunctional aspartokinase / homoserine dehydrogenase 2: I6G31_09225. Alternatively: L-Homoserine + NADP+ <=> L-Aspartate 4-semialdehyde + NADPH + H+ (R01775, EC 1.1.1.3). Catalysed by bifunctional aspartokinase / homoserine dehydrogenase 1: thrA; bifunctional aspartokinase / homoserine dehydrogenase 2: I6G31_09225.
4) L-Homoserine <=> O-Succinyl-L-homoserine. Succinyl-CoA + L-Homoserine <=> CoA + O-Succinyl-L-homoserine (R01777, EC 2.3.1.46). Catalysed by homoserine O-succinyltransferase/O-acetyltransferase: metA (I6G31_11295).
5) O-Succinyl-L-homoserine <=> L-Cystathionine. O-Succinyl-L-homoserine + L-Cysteine <=> L-Cystathionine + Succinate (R03260, EC 2.5.1.48). Catalysed by cystathionine gamma-synthase: metB (I6G31_09230).
6) From the product of step 3: L-Homoserine <=> O-Phospho-L-homoserine. ATP + L-Homoserine <=> ADP + O-Phospho-L-homoserine (R01771, EC 2.7.1.39). Catalysed by homoserine kinase: thrB (I6G31_06470).
7) O-Phospho-L-homoserine <=> L-Cystathionine. Reaction R13363.
8) L-Cystathionine <=> L-Homocysteine. L-Cystathionine + H2O <=> L-Homocysteine + Ammonia + Pyruvate (R01286, EC 4.4.1.13). Catalysed by cysteine-S-conjugate beta-lyase: metC (I6G31_03950), metC (I6G31_06335); cysteine-S-conjugate beta-lyase: I6G31_01090.
9) L-Homocysteine <=> L-Methionine. 5-Methyltetrahydrofolate + L-Homocysteine <=> Tetrahydrofolate + L-Methionine (R00946, EC 2.1.1.13). Catalysed by 5-methyltetrahydrofolate--homocysteine methyltransferase: metH (I6G31_11330). Alternatively: 5-Methyltetrahydropteroyltri-L-glutamate + L-Homocysteine <=> Tetrahydropteroyltri-L-glutamate + L-Methionine (R04405, EC 2.1.1.14). Catalysed by 5-methyltetrahydropteroyltriglutamate--homocysteine methyltransferase: metE (I6G31_07435).

Pimeloyl-ACP biosynthesis, BioC-BioH pathway, malonyl-ACP => pimeloyl-ACP (module M00572, complete in this genome)
1) Malonyl-[acyl-carrier protein] <=> Malonyl-[acp] methyl ester. S-Adenosyl-L-methionine + Malonyl-[acyl-carrier protein] <=> S-Adenosyl-L-homocysteine + Malonyl-[acp] methyl ester (R09543, EC 2.1.1.197). Catalysed by malonyl-CoA O-methyltransferase: bioC (I6G31_04055).
2) Malonyl-[acp] methyl ester <=> 3-Ketoglutaryl-[acp] methyl ester. Malonyl-[acp] methyl ester + Malonyl-[acyl-carrier protein] <=> 3-Ketoglutaryl-[acp] methyl ester + CO2 + Acyl-carrier protein (R10115, EC 2.3.1.179, 2.3.1.41). Catalysed by 3-oxoacyl-[acyl-carrier-protein] synthase I: fabB; 3-oxoacyl-[acyl-carrier-protein] synthase II: fabF.
3) 3-Ketoglutaryl-[acp] methyl ester <=> 3-Hydroxyglutaryl-[acp] methyl ester. 3-Ketoglutaryl-[acp] methyl ester + NADPH + H+ <=> 3-Hydroxyglutaryl-[acp] methyl ester + NADP+ (R10116, EC 1.1.1.100). Catalysed by 3-oxoacyl-[acyl-carrier protein] reductase: fabG.
4) 3-Hydroxyglutaryl-[acp] methyl ester <=> Enoylglutaryl-[acp] methyl ester. 3-Hydroxyglutaryl-[acp] methyl ester <=> Enoylglutaryl-[acp] methyl ester + H2O (R10117, EC 4.2.1.59). Catalysed by 3-hydroxyacyl-[acyl-carrier-protein] dehydratase: fabZ.
5) Enoylglutaryl-[acp] methyl ester <=> Glutaryl-[acp] methyl ester. Enoylglutaryl-[acp] methyl ester + NADPH + H+ <=> Glutaryl-[acp] methyl ester + NADP+ (R10118, EC 1.3.1.10). Catalysed by enoyl-[acyl-carrier protein] reductase I: fabI.
6) Glutaryl-[acp] methyl ester <=> 3-Ketopimeloyl-[acp] methyl ester. Glutaryl-[acp] methyl ester + Malonyl-[acyl-carrier protein] <=> 3-Ketopimeloyl-[acp] methyl ester + CO2 + Acyl-carrier protein (R10119, EC 2.3.1.179, 2.3.1.41). Catalysed by 3-oxoacyl-[acyl-carrier-protein] synthase I: fabB; 3-oxoacyl-[acyl-carrier-protein] synthase II: fabF.
7) 3-Ketopimeloyl-[acp] methyl ester <=> 3-Hydroxypimeloyl-[acp] methyl ester. 3-Ketopimeloyl-[acp] methyl ester + NADPH + H+ <=> 3-Hydroxypimeloyl-[acp] methyl ester + NADP+ (R10120, EC 1.1.1.100). Catalysed by 3-oxoacyl-[acyl-carrier protein] reductase: fabG.
8) 3-Hydroxypimeloyl-[acp] methyl ester <=> Enoylpimeloyl-[acp] methyl ester. 3-Hydroxypimeloyl-[acp] methyl ester <=> Enoylpimeloyl-[acp] methyl ester + H2O (R10121, EC 4.2.1.59). Catalysed by 3-hydroxyacyl-[acyl-carrier-protein] dehydratase: fabZ.
9) Enoylpimeloyl-[acp] methyl ester <=> Pimeloyl-[acyl-carrier protein] methyl ester. Enoylpimeloyl-[acp] methyl ester + NADPH + H+ <=> Pimeloyl-[acyl-carrier protein] methyl ester + NADP+ (R10122, EC 1.3.1.10). Catalysed by enoyl-[acyl-carrier protein] reductase I: fabI.
10) Pimeloyl-[acyl-carrier protein] methyl ester <=> Pimeloyl-[acyl-carrier protein]. Pimeloyl-[acyl-carrier protein] methyl ester + H2O <=> Pimeloyl-[acyl-carrier protein] + Methanol (R09725, EC 3.1.1.85). Catalysed by pimeloyl-[acyl-carrier protein] methyl ester esterase: bioH (I6G31_10590).

Riboflavin biosynthesis, plants and bacteria, GTP => riboflavin/FMN/FAD (module M00125, complete in this genome)
1) GTP <=> 2,5-Diamino-6-(5-phospho-D-ribosylamino)pyrimidin-4(3H)-one. GTP + 4 H2O <=> Formate + 2,5-Diamino-6-(5-phospho-D-ribosylamino)pyrimidin-4(3H)-one + 2 Orthophosphate (R00425, EC 3.5.4.25). Catalysed by GTP cyclohydrolase II: ribA (I6G31_01295).
2) 2,5-Diamino-6-(5-phospho-D-ribosylamino)pyrimidin-4(3H)-one <=> 5-Amino-6-(5'-phosphoribosylamino)uracil. 2,5-Diamino-6-(5-phospho-D-ribosylamino)pyrimidin-4(3H)-one + H2O <=> 5-Amino-6-(5'-phosphoribosylamino)uracil + Ammonia (R03459, EC 3.5.4.26). Catalysed by diaminohydroxyphosphoribosylaminopyrimidine deaminase / 5-amino-6-(5-phosphoribosylamino)uracil reductase: ribD (I6G31_06110).
3) 5-Amino-6-(5'-phosphoribosylamino)uracil <=> 5-Amino-6-(5'-phospho-D-ribitylamino)uracil. 5-Amino-6-(5'-phospho-D-ribitylamino)uracil + NADP+ <=> 5-Amino-6-(5'-phosphoribosylamino)uracil + NADPH + H+ (R03458, EC 1.1.1.193). Catalysed by diaminohydroxyphosphoribosylaminopyrimidine deaminase / 5-amino-6-(5-phosphoribosylamino)uracil reductase: ribD.
4) 5-Amino-6-(5'-phospho-D-ribitylamino)uracil <=> 5-Amino-6-(1-D-ribitylamino)uracil. 5-Amino-6-(5'-phospho-D-ribitylamino)uracil + H2O <=> 5-Amino-6-(1-D-ribitylamino)uracil + Orthophosphate (R07280, EC 3.1.3.104). Catalysed by FMN hydrolase / 5-amino-6-(5-phospho-D-ribitylamino)uracil phosphatase: yigB (I6G31_08280).
5) New starting compound: D-Ribulose 5-phosphate <=> L-3,4-Dihydroxybutan-2-one 4-phosphate. D-Ribulose 5-phosphate <=> L-3,4-Dihydroxybutan-2-one 4-phosphate + Formate (R07281, EC 4.1.99.12). Catalysed by 3,4-dihydroxy 2-butanone 4-phosphate synthase: ribB (I6G31_12590).
6) 5-Amino-6-(1-D-ribitylamino)uracil + L-3,4-Dihydroxybutan-2-one 4-phosphate <=> 6,7-Dimethyl-8-(D-ribityl)lumazine. 5-Amino-6-(1-D-ribitylamino)uracil + L-3,4-Dihydroxybutan-2-one 4-phosphate <=> 6,7-Dimethyl-8-(D-ribityl)lumazine + 2 H2O + Orthophosphate (R04457, EC 2.5.1.78). Catalysed by 6,7-dimethyl-8-ribityllumazine synthase: ribE (I6G31_06105).
7) 6,7-Dimethyl-8-(D-ribityl)lumazine <=> Riboflavin. 2 6,7-Dimethyl-8-(D-ribityl)lumazine <=> Riboflavin + 5-Amino-6-(1-D-ribitylamino)uracil (R00066, EC 2.5.1.9). Catalysed by riboflavin synthase: I6G31_01680.
8) Riboflavin <=> FMN. ATP + Riboflavin <=> ADP + FMN (R00549, EC 2.7.1.26). Catalysed by riboflavin kinase / FMN adenylyltransferase: ribF (I6G31_06405).
9) FMN <=> FAD. ATP + FMN <=> Diphosphate + FAD (R00161, EC 2.7.7.2). Catalysed by riboflavin kinase / FMN adenylyltransferase: ribF.

Menaquinone biosynthesis, chorismate (+ polyprenyl-PP) => menaquinol (module M00116, complete in this genome)
1) Chorismate <=> Isochorismate (R01717, EC 5.4.4.2). Catalysed by menaquinone-specific isochorismate synthase: menF (I6G31_16130).
2) Isochorismate <=> 2-Succinyl-5-enolpyruvyl-6-hydroxy-3-cyclohexene-1-carboxylate. Isochorismate + 2-Oxoglutarate <=> 2-Succinyl-5-enolpyruvyl-6-hydroxy-3-cyclohexene-1-carboxylate + CO2 (R08165, EC 2.2.1.9). Catalysed by 2-succinyl-5-enolpyruvyl-6-hydroxy-3-cyclohexene-1-carboxylate synthase: menD (I6G31_16135).
3) 2-Succinyl-5-enolpyruvyl-6-hydroxy-3-cyclohexene-1-carboxylate <=> (1R,6R)-6-Hydroxy-2-succinylcyclohexa-2,4-diene-1-carboxylate. 2-Succinyl-5-enolpyruvyl-6-hydroxy-3-cyclohexene-1-carboxylate <=> (1R,6R)-6-Hydroxy-2-succinylcyclohexa-2,4-diene-1-carboxylate + Pyruvate (R08166, EC 4.2.99.20). Catalysed by 2-succinyl-6-hydroxy-2,4-cyclohexadiene-1-carboxylate synthase: menH (I6G31_16140).
4) (1R,6R)-6-Hydroxy-2-succinylcyclohexa-2,4-diene-1-carboxylate <=> 2-Succinylbenzoate. 2-Succinylbenzoate + H2O <=> (1R,6R)-6-Hydroxy-2-succinylcyclohexa-2,4-diene-1-carboxylate (R04031, EC 4.2.1.113). Catalysed by o-succinylbenzoate synthase: menC (I6G31_16150).
5) 2-Succinylbenzoate <=> 2-Succinylbenzoyl-CoA. ATP + 2-Succinylbenzoate + CoA <=> AMP + Diphosphate + 2-Succinylbenzoyl-CoA (R04030, EC 6.2.1.26). Catalysed by o-succinylbenzoate---CoA ligase: menE (I6G31_16155).
6) 2-Succinylbenzoyl-CoA <=> 1,4-Dihydroxy-2-naphthoyl-CoA. 2-Succinylbenzoyl-CoA <=> 1,4-Dihydroxy-2-naphthoyl-CoA + H2O (R07263, EC 4.1.3.36). Catalysed by naphthoate synthase: menB (I6G31_16145).
7) 1,4-Dihydroxy-2-naphthoyl-CoA <=> 1,4-Dihydroxy-2-naphthoate. 1,4-Dihydroxy-2-naphthoyl-CoA + H2O <=> 1,4-Dihydroxy-2-naphthoate + CoA (R07262, EC 3.1.2.28). Catalysed by 1,4-dihydroxy-2-naphthoyl-CoA hydrolase: menI (I6G31_01760).
8) 1,4-Dihydroxy-2-naphthoate + all-trans-Polyprenyl diphosphate <=> Demethylmenaquinol. all-trans-Polyprenyl diphosphate + 1,4-Dihydroxy-2-naphthoate <=> Demethylmenaquinol + Diphosphate + CO2 (R10757, EC 2.5.1.74). Catalysed by 1,4-dihydroxy-2-naphthoate polyprenyltransferase: I6G31_09270.
9) Demethylmenaquinol <=> Menaquinol. Demethylmenaquinol + S-Adenosyl-L-methionine <=> Menaquinol + S-Adenosyl-L-homocysteine (R09736, EC 2.1.1.163). Catalysed by demethylmenaquinone methyltransferase / 2-methoxy-6-polyprenyl-1,4-benzoquinol methylase: ubiE (I6G31_07400).

Ubiquinone biosynthesis, prokaryotes, chorismate (+ polyprenyl-PP) => ubiquinol (module M00117, complete in this genome)
1) Chorismate <=> 4-Hydroxybenzoate. 4-Hydroxybenzoate + Pyruvate <=> Chorismate (R01302, EC 4.1.3.40). Catalysed by chorismate lyase: ubiC (I6G31_11350).
2) 4-Hydroxybenzoate + all-trans-Polyprenyl diphosphate <=> 4-Hydroxy-3-polyprenylbenzoate. all-trans-Polyprenyl diphosphate + 4-Hydroxybenzoate <=> 4-Hydroxy-3-polyprenylbenzoate + Diphosphate (R05000, EC 2.5.1.39). Catalysed by 4-hydroxybenzoate polyprenyltransferase: ubiA (I6G31_11355).
3) 4-Hydroxy-3-polyprenylbenzoate <=> 2-Polyprenylphenol. 2-Polyprenylphenol + CO2 <=> 4-Hydroxy-3-polyprenylbenzoate (R04985, EC 4.1.1.98). Catalysed by 4-hydroxy-3-polyprenylbenzoate decarboxylase: ubiD (I6G31_07360); flavin prenyltransferase: I6G31_15955.
4) 2-Polyprenylphenol <=> 2-Polyprenyl-6-hydroxyphenol. 2-Polyprenylphenol + NADPH + H+ + Oxygen <=> 2-Polyprenyl-6-hydroxyphenol + NADP+ + H2O (R08768, EC 1.14.13.240). Catalysed by 2-polyprenylphenol 6-hydroxylase: ubiI (I6G31_14585).
5) 2-Polyprenyl-6-hydroxyphenol <=> 2-Polyprenyl-6-methoxyphenol. 2-Polyprenyl-6-hydroxyphenol + S-Adenosyl-L-methionine <=> 2-Polyprenyl-6-methoxyphenol + S-Adenosyl-L-homocysteine (R08769, EC 2.1.1.222). Catalysed by 2-polyprenyl-6-hydroxyphenyl methylase / 3-demethylubiquinone-9 3-methyltransferase: ubiG (I6G31_16200).
6) 2-Polyprenyl-6-methoxyphenol <=> 2-Methoxy-6-all-trans-polyprenyl-1,4-benzoquinol. 2-Polyprenyl-6-methoxyphenol + Oxygen <=> 2-Methoxy-6-all-trans-polyprenyl-1,4-benzoquinol + H2O (R12658, EC 1.14.13.-). Catalysed by 2-octaprenyl-6-methoxyphenol hydroxylase: ubiH (I6G31_14580).
7) 2-Methoxy-6-all-trans-polyprenyl-1,4-benzoquinol <=> 5-Methoxy-2-methyl-3-(all-trans-polyprenyl)benzene-1,4-diol. S-Adenosyl-L-methionine + 2-Methoxy-6-all-trans-polyprenyl-1,4-benzoquinol <=> S-Adenosyl-L-homocysteine + 5-Methoxy-2-methyl-3-(all-trans-polyprenyl)benzene-1,4-diol (R09737, EC 2.1.1.201). Catalysed by demethylmenaquinone methyltransferase / 2-methoxy-6-polyprenyl-1,4-benzoquinol methylase: ubiE.
